# Microbial metabolism in diverse environments - Candidatus Nitrosymbiomonas proteolyticus
KEGG pathway npy01120
Organism: Candidatus Nitrosymbiomonas proteolyticus (Prokaryotes > Bacteria > Armatimonadota > Nitrosymbiomonas)
Genes are placed on KEGG's reference pathway by orthology. The organism may not use every step.
Class: Pathway map

Pentose phosphate pathway, non-oxidative phase, fructose-6P => ribose-5P (module M00007, complete in this genome)
1. D-Fructose 6-phosphate + D-Glyceraldehyde 3-phosphate <=> D-Erythrose 4-phosphate + D-Xylulose 5-phosphate (R01067, EC 2.2.1.1). Catalysed by transketolase: NPRO_12680.
2. D-Erythrose 4-phosphate + D-Fructose 6-phosphate <=> Sedoheptulose 7-phosphate + D-Glyceraldehyde 3-phosphate. Sedoheptulose 7-phosphate + D-Glyceraldehyde 3-phosphate <=> D-Erythrose 4-phosphate + D-Fructose 6-phosphate (R08575, EC 2.2.1.2). Catalysed by transaldolase: NPRO_13210.
3. Sedoheptulose 7-phosphate + D-Glyceraldehyde 3-phosphate <=> D-Ribose 5-phosphate + D-Xylulose 5-phosphate (R01641, EC 2.2.1.1). Catalysed by transketolase: NPRO_12680.
4. D-Xylulose 5-phosphate <=> D-Ribulose 5-phosphate. D-Ribulose 5-phosphate <=> D-Xylulose 5-phosphate (R01529, EC 5.1.3.1). Catalysed by ribulose-phosphate 3-epimerase: NPRO_02600.
5. D-Ribulose 5-phosphate <=> D-Ribose 5-phosphate. D-Ribose 5-phosphate <=> D-Ribulose 5-phosphate (R01056, EC 5.3.1.6). Catalysed by ribose 5-phosphate isomerase B: NPRO_17960.

Reductive pentose phosphate cycle (Calvin cycle) (module M00165, partly present)
1. CO2 + D-Ribulose 1,5-bisphosphate <=> 3-Phospho-D-glycerate. Reaction R00024. No gene is listed for this step.
2. 3-Phospho-D-glycerate <=> 3-Phospho-D-glyceroyl phosphate. ATP + 3-Phospho-D-glycerate <=> ADP + 3-Phospho-D-glyceroyl phosphate (R01512, EC 2.7.2.3). Catalysed by phosphoglycerate kinase: NPRO_19070.
3. 3-Phospho-D-glyceroyl phosphate <=> D-Glyceraldehyde 3-phosphate. D-Glyceraldehyde 3-phosphate + Orthophosphate + NAD+ <=> 3-Phospho-D-glyceroyl phosphate + NADH + H+ (R01061, EC 1.2.1.12). Catalysed by glyceraldehyde 3-phosphate dehydrogenase (phosphorylating): NPRO_14680.
4. D-Glyceraldehyde 3-phosphate <=> Glycerone phosphate (R01015, EC 5.3.1.1). Catalysed by triosephosphate isomerase (TIM): NPRO_23210.
5. D-Glyceraldehyde 3-phosphate + Glycerone phosphate <=> D-Fructose 1,6-bisphosphate. D-Fructose 1,6-bisphosphate <=> Glycerone phosphate + D-Glyceraldehyde 3-phosphate (R01068, EC 4.1.2.13). Catalysed by fructose-bisphosphate aldolase, class I: NPRO_04530.
6. D-Fructose 1,6-bisphosphate <=> D-Fructose 6-phosphate. Reaction R00762. No gene is listed for this step.
7. D-Fructose 6-phosphate + D-Glyceraldehyde 3-phosphate <=> D-Erythrose 4-phosphate + D-Xylulose 5-phosphate. Reaction R01067 (NPRO_12680), as in step 1 of module M00007.
8. D-Erythrose 4-phosphate + Glycerone phosphate <=> Sedoheptulose 1,7-bisphosphate. Sedoheptulose 1,7-bisphosphate <=> Glycerone phosphate + D-Erythrose 4-phosphate (R01829, EC 4.1.2.13). Catalysed by fructose-bisphosphate aldolase, class I: NPRO_04530.
9. From the product of step 7: D-Erythrose 4-phosphate + D-Fructose 6-phosphate <=> Sedoheptulose 7-phosphate + D-Glyceraldehyde 3-phosphate. Reaction R08575 (NPRO_13210), as in step 2 of module M00007.
10. From the product of step 8: Sedoheptulose 1,7-bisphosphate <=> Sedoheptulose 7-phosphate. Reaction R01845. No gene is listed for this step.
11. Sedoheptulose 7-phosphate + D-Glyceraldehyde 3-phosphate <=> D-Ribose 5-phosphate + D-Xylulose 5-phosphate. Reaction R01641 (NPRO_12680), as in step 3 of module M00007.
12. D-Ribose 5-phosphate <=> D-Ribulose 5-phosphate. Reaction R01056 (NPRO_17960), as in step 5 of module M00007.
13. From the product of step 11: D-Xylulose 5-phosphate <=> D-Ribulose 5-phosphate. Reaction R01529 (NPRO_02600), as in step 4 of module M00007.
14. D-Ribulose 5-phosphate <=> D-Ribulose 1,5-bisphosphate. Reaction R01523. No gene is listed for this step.

Pentose phosphate pathway (Pentose phosphate cycle) (module M00004, partly present)
1. beta-D-Glucose 6-phosphate <=> D-Glucono-1,5-lactone 6-phosphate. Reaction R02736 or R10907. No gene is listed for this step.
2. D-Glucono-1,5-lactone 6-phosphate <=> 6-Phospho-D-gluconate. Reaction R02035. No gene is listed for this step.
3. 6-Phospho-D-gluconate <=> D-Ribulose 5-phosphate. Reaction R01528 or R10221. No gene is listed for this step.
4. D-Ribulose 5-phosphate <=> D-Xylulose 5-phosphate. Reaction R01529 (NPRO_02600), as in step 4 of module M00007.
5. From the product of step 3: D-Ribulose 5-phosphate <=> D-Ribose 5-phosphate. Reaction R01056 (NPRO_17960), as in step 5 of module M00007.
6. D-Ribose 5-phosphate + D-Xylulose 5-phosphate <=> Sedoheptulose 7-phosphate + D-Glyceraldehyde 3-phosphate. Reaction R01641 (NPRO_12680), as in step 3 of module M00007.
7. Sedoheptulose 7-phosphate + D-Glyceraldehyde 3-phosphate <=> D-Erythrose 4-phosphate + D-Fructose 6-phosphate. Reaction R08575 (NPRO_13210), as in step 2 of module M00007.
8. D-Erythrose 4-phosphate + D-Xylulose 5-phosphate <=> D-Fructose 6-phosphate + D-Glyceraldehyde 3-phosphate. Reaction R01067 (NPRO_12680), as in step 1 of module M00007.
9. D-Fructose 6-phosphate <=> alpha-D-Glucose 6-phosphate. alpha-D-Glucose 6-phosphate <=> D-Fructose 6-phosphate (R13199, EC 5.3.1.9). Catalysed by glucose/mannose-6-phosphate isomerase: NPRO_25480.
10. alpha-D-Glucose 6-phosphate <=> beta-D-Glucose 6-phosphate (R02739, EC 5.3.1.9). Catalysed by glucose/mannose-6-phosphate isomerase: NPRO_25480.

Dissimilatory nitrate reduction, nitrate => ammonia (module M00530, partly present)
1. Nitrate <=> Nitrite. Nitrite + Acceptor + H2O <=> Nitrate + Reduced acceptor (R00798, EC 1.7.99.-). Catalysed by nitrate reductase / nitrite oxidoreductase, alpha subunit: NPRO_14140; nitrate reductase / nitrite oxidoreductase, beta subunit: NPRO_14160. Alternatively: Nitrate + Hydroquinone <=> Nitrite + Quinone + H2O (R09497, EC 1.7.5.1). Catalysed by nitrate reductase / nitrite oxidoreductase, alpha subunit: NPRO_14140; nitrate reductase / nitrite oxidoreductase, beta subunit: NPRO_14160.
2. Nitrite <=> Ammonia. Ammonia + 2 H2O + 6 Ferricytochrome c <=> Nitrite + 6 Ferrocytochrome c + 6 H+ (R05712, EC 1.7.2.2). Catalysed by nitrite reductase (cytochrome c-552): NPRO_21180; cytochrome c nitrite reductase small subunit: NPRO_21190.

Further reactions
- Acetyl-CoA <=> Malonyl-CoA. ATP + Acetyl-CoA + HCO3- <=> ADP + Orthophosphate + Malonyl-CoA (R00742, EC 6.4.1.2). Catalysed by acetyl-CoA carboxylase, biotin carboxylase subunit: NPRO_09500; acetyl-CoA carboxylase carboxyl transferase subunit alpha: NPRO_12590; acetyl-CoA carboxylase carboxyl transferase subunit beta: NPRO_12600; acetyl-CoA carboxylase biotin carboxyl carrier protein: NPRO_00510, NPRO_09520.
- Succinate <=> Fumarate. Quinone + Succinate <=> Hydroquinone + Fumarate (R02164, EC 1.3.5.1). Catalysed by succinate dehydrogenase flavoprotein subunit: NPRO_03370, NPRO_14450; succinate dehydrogenase iron-sulfur subunit: NPRO_08330, NPRO_18970; succinate dehydrogenase cytochrome b subunit: NPRO_04770.
- (S)-3-Hydroxybutanoyl-CoA <=> Acetoacetyl-CoA. (S)-3-Hydroxybutanoyl-CoA + NAD+ <=> Acetoacetyl-CoA + NADH + H+ (R01975, EC 1.1.1.35). Catalysed by 3-hydroxyacyl-CoA dehydrogenase: NPRO_16090.
- Acetoacetyl-CoA <=> Acetyl-CoA. 2 Acetyl-CoA <=> CoA + Acetoacetyl-CoA (R00238, EC 2.3.1.9). Catalysed by acetyl-CoA C-acetyltransferase: NPRO_24980.
- Acetyl-CoA <=> Pyruvate. 2 Reduced ferredoxin + Acetyl-CoA + CO2 + 2 H+ <=> 2 Oxidized ferredoxin + Pyruvate + CoA (R01196, EC 1.2.7.11). Catalysed by 2-oxoglutarate/2-oxoacid ferredoxin oxidoreductase subunit alpha: NPRO_12970; 2-oxoglutarate/2-oxoacid ferredoxin oxidoreductase subunit beta: NPRO_12960.
- Pyruvate <=> Phosphoenolpyruvate. ATP + Pyruvate + Orthophosphate <=> AMP + Phosphoenolpyruvate + Diphosphate (R00206, EC 2.7.9.1). Catalysed by pyruvate, orthophosphate dikinase: NPRO_16280.
- Succinate <=> Succinyl-CoA. ATP + Succinate + CoA <=> ADP + Orthophosphate + Succinyl-CoA (R00405, EC 6.2.1.5). Catalysed by succinyl-CoA synthetase alpha subunit: NPRO_16690; succinyl-CoA synthetase beta subunit: NPRO_23400.
- Succinyl-CoA <=> 2-Oxoglutarate. 2 Reduced ferredoxin + Succinyl-CoA + CO2 + 2 H+ <=> 2 Oxidized ferredoxin + 2-Oxoglutarate + CoA (R01197, EC 1.2.7.11, 1.2.7.3). Catalysed by 2-oxoglutarate/2-oxoacid ferredoxin oxidoreductase subunit alpha: NPRO_12970; 2-oxoglutarate/2-oxoacid ferredoxin oxidoreductase subunit beta: NPRO_12960.
- 2-Oxoglutarate <=> Isocitrate. Isocitrate + NADP+ <=> 2-Oxoglutarate + CO2 + NADPH + H+ (R00267, EC 1.1.1.42). Catalysed by isocitrate dehydrogenase: NPRO_25250.
- Isocitrate <=> cis-Aconitate. Isocitrate <=> cis-Aconitate + H2O (R01900, EC 4.2.1.3). Catalysed by aconitate hydratase: NPRO_08980.
- cis-Aconitate <=> Citrate. Citrate <=> cis-Aconitate + H2O (R01325, EC 4.2.1.3). Catalysed by aconitate hydratase: NPRO_08980.
- Oxaloacetate + Acetyl-CoA <=> Citrate. Citrate + CoA <=> Acetyl-CoA + H2O + Oxaloacetate (R00351, EC 2.3.3.1). Catalysed by citrate synthase: NPRO_11280.
- Isocitrate <=> Oxalosuccinate. Isocitrate + NADP+ <=> Oxalosuccinate + NADPH + H+ (R01899, EC 1.1.1.42). Catalysed by isocitrate dehydrogenase: NPRO_25250.
- Oxalosuccinate <=> 2-Oxoglutarate. Oxalosuccinate <=> 2-Oxoglutarate + CO2 (R00268, EC 1.1.1.42). Catalysed by isocitrate dehydrogenase: NPRO_25250.
- 2-Oxoglutarate <=> L-Glutamate. L-Glutamate + NADP+ + H2O <=> 2-Oxoglutarate + Ammonia + NADPH + H+ (R00248, EC 1.4.1.3). Catalysed by glutamate dehydrogenase (NAD(P)+): NPRO_03140, NPRO_12300.
- Glycine <=> L-Serine. 5,10-Methylenetetrahydrofolate + Glycine + H2O <=> Tetrahydrofolate + L-Serine (R00945, EC 2.1.2.1). Catalysed by glycine hydroxymethyltransferase: NPRO_16250.
- 2-Phospho-D-glycerate <=> Phosphoenolpyruvate. 2-Phospho-D-glycerate <=> Phosphoenolpyruvate + H2O (R00658, EC 4.2.1.11). Catalysed by enolase 1/2/3: NPRO_04760.
- trans-Cinnamate <=> cis-3-(3-Carboxyethenyl)-3,5-cyclohexadiene-1,2-diol. trans-Cinnamate + Oxygen + NADH + H+ <=> cis-3-(3-Carboxyethenyl)-3,5-cyclohexadiene-1,2-diol + NAD+ (R06783, EC 1.14.12.19). Catalysed by 3-phenylpropionate/trans-cinnamate dioxygenase ferredoxin reductase component: NPRO_16930.
- Acetate <=> Acetyl-CoA. ATP + Acetate + CoA <=> AMP + Diphosphate + Acetyl-CoA (R00235, EC 6.2.1.1). Catalysed by acetyl-CoA synthetase: NPRO_06030.
- Formate + Tetrahydrofolate <=> 10-Formyltetrahydrofolate. Tetrahydrofolate + Formate + ATP <=> ADP + Orthophosphate + 10-Formyltetrahydrofolate (R00943, EC 6.3.4.3). Catalysed by formate--tetrahydrofolate ligase: NPRO_00700.
- 10-Formyltetrahydrofolate <=> 5,10-Methenyltetrahydrofolate. 5,10-Methenyltetrahydrofolate + H2O <=> 10-Formyltetrahydrofolate + H+ (R01655, EC 3.5.4.9). Catalysed by methylenetetrahydrofolate dehydrogenase (NADP+) / methenyltetrahydrofolate cyclohydrolase: NPRO_09480.
- 5,10-Methenyltetrahydrofolate <=> 5,10-Methylenetetrahydrofolate. 5,10-Methylenetetrahydrofolate + NADP+ <=> 5,10-Methenyltetrahydrofolate + NADPH (R01220, EC 1.5.1.5). Catalysed by methylenetetrahydrofolate dehydrogenase (NADP+) / methenyltetrahydrofolate cyclohydrolase: NPRO_09480.
- 5,10-Methylenetetrahydrofolate <=> 5-Methyltetrahydrofolate. 5-Methyltetrahydrofolate + NAD+ <=> 5,10-Methylenetetrahydrofolate + NADH + H+ (R07168, EC 1.5.1.54). Catalysed by methionine synthase / methylenetetrahydrofolate reductase (NADH): NPRO_06770.
- Cadaverine <=> 5-Aminopentanal. Cadaverine + 2-Oxoglutarate <=> 5-Aminopentanal + L-Glutamate (R12214, EC 2.6.1.82). Catalysed by putrescine aminotransferase: NPRO_22880.
- L-Aspartate <=> 4-Phospho-L-aspartate. ATP + L-Aspartate <=> ADP + 4-Phospho-L-aspartate (R00480, EC 2.7.2.4). Catalysed by aspartate kinase: NPRO_11400.
- 4-Phospho-L-aspartate <=> L-Aspartate 4-semialdehyde. L-Aspartate 4-semialdehyde + Orthophosphate + NADP+ <=> 4-Phospho-L-aspartate + NADPH + H+ (R02291, EC 1.2.1.11). Catalysed by aspartate-semialdehyde dehydrogenase: NPRO_18730.
- 5-Carboxymethyl-2-hydroxymuconate <=> 5-Carboxy-2-oxohept-3-enedioate (R04379, EC 5.3.3.10). Catalysed by 5-carboxymethyl-2-hydroxymuconate isomerase: NPRO_08710.
- D-Fructose 6-phosphate <=> D-Fructose 1,6-bisphosphate. ATP + D-Fructose 6-phosphate <=> ADP + D-Fructose 1,6-bisphosphate (R00756, EC 2.7.1.11). Catalysed by 6-phosphofructokinase 1: NPRO_09400; ATP-dependent phosphofructokinase / diphosphate-dependent phosphofructokinase: NPRO_08960.
- Oxaloacetate <=> Phosphoenolpyruvate. ATP + Oxaloacetate <=> ADP + Phosphoenolpyruvate + CO2 (R00341, EC 4.1.1.49). Catalysed by phosphoenolpyruvate carboxykinase (ATP): NPRO_10910.
- 2-Methylcitrate <=> (Z)-But-2-ene-1,2,3-tricarboxylate. 2-Methylcitrate <=> (Z)-But-2-ene-1,2,3-tricarboxylate + H2O (R04424, EC 4.2.1.79). Catalysed by 2-methylcitrate dehydratase: NPRO_00750.
- Acetaldehyde <=> Acetate. Acetaldehyde + NAD+ + H2O <=> Acetate + NADH + H+ (R00710, EC 1.2.1.3). Catalysed by aldehyde dehydrogenase (NAD+): NPRO_12630, NPRO_19250.
- Glycolate <=> Glyoxylate. Glycolate + Oxygen <=> Glyoxylate + Hydrogen peroxide (R00475, EC 1.1.3.15). Catalysed by glycolate dehydrogenase FAD-linked subunit: NPRO_14510; glycolate dehydrogenase FAD-binding subunit: NPRO_14500; glycolate dehydrogenase iron-sulfur subunit: NPRO_14490.
- Glycolate <=> Glyoxylate. Glycolate + Acceptor <=> Glyoxylate + Reduced acceptor (R00476, EC 1.1.99.14). Catalysed by glycolate dehydrogenase FAD-linked subunit: NPRO_14510; glycolate dehydrogenase FAD-binding subunit: NPRO_14500; glycolate dehydrogenase iron-sulfur subunit: NPRO_14490.
- Fumarate + Acetoacetate <=> 4-Fumarylacetoacetate. Acetoacetate + Fumarate <=> 4-Fumarylacetoacetate + H2O (R01364, EC 3.7.1.2). Catalysed by fumarylacetoacetase: NPRO_10740.
- Pyruvate <=> Phosphoenolpyruvate. ATP + Pyruvate <=> ADP + Phosphoenolpyruvate (R00200, EC 2.7.1.40). Catalysed by pyruvate kinase: NPRO_09200.
- Pyruvate <=> Acetyl-CoA. Pyruvate + CoA + NAD+ <=> Acetyl-CoA + CO2 + NADH + H+ (R00209, EC 1.2.1.104). Catalysed by pyruvate dehydrogenase E1 component subunit alpha: NPRO_13460; pyruvate dehydrogenase E1 component subunit beta: NPRO_13450; dihydrolipoyl dehydrogenase: NPRO_03600; pyruvate dehydrogenase E2 component (dihydrolipoyllysine-residue acetyltransferase): NPRO_21250, NPRO_22780.
- L-Glutamate <=> 2-Oxoglutarate. L-Glutamate + NAD+ + H2O <=> 2-Oxoglutarate + Ammonia + NADH + H+ (R00243, EC 1.4.1.3). Catalysed by glutamate dehydrogenase (NAD(P)+): NPRO_03140, NPRO_12300.
- 2-Oxoglutarate <=> Succinyl-CoA. 2-Oxoglutarate + CoA + NAD+ <=> Succinyl-CoA + CO2 + NADH + H+ (R08549, EC 1.2.1.105). Catalysed by dihydrolipoyl dehydrogenase: NPRO_03600.
- Isocitrate <=> 2-Oxoglutarate. Isocitrate + NAD+ <=> 2-Oxoglutarate + CO2 + NADH + H+ (R00709, EC 1.1.1.41). Catalysed by isocitrate dehydrogenase (NAD+): NPRO_18070.
- 3-Phospho-D-glycerate <=> 3-Phosphonooxypyruvate. 3-Phospho-D-glycerate + NAD+ <=> 3-Phosphonooxypyruvate + NADH + H+ (R01513, EC 1.1.1.95). Catalysed by D-3-phosphoglycerate dehydrogenase / 2-oxoglutarate reductase: NPRO_10390.
- D-Fructose 6-phosphate <=> D-Fructose 1,6-bisphosphate. Diphosphate + D-Fructose 6-phosphate <=> Orthophosphate + D-Fructose 1,6-bisphosphate (R00764, EC 2.7.1.90). Catalysed by ATP-dependent phosphofructokinase / diphosphate-dependent phosphofructokinase: NPRO_08960.
- D-Ribose 5-phosphate <=> 5-Phospho-alpha-D-ribose 1-diphosphate. ATP + D-Ribose 5-phosphate <=> AMP + 5-Phospho-alpha-D-ribose 1-diphosphate (R01049, EC 2.7.6.1). Catalysed by ribose-phosphate pyrophosphokinase: NPRO_20560.
- Glutaryl-CoA <=> Glutaconyl-1-CoA. Glutaryl-CoA + Acceptor <=> Glutaconyl-1-CoA + Reduced acceptor (R05579, EC 1.3.99.32). Catalysed by glutaryl-CoA dehydrogenase (non-decarboxylating): NPRO_17230.
- Glutaconyl-1-CoA <=> Crotonoyl-CoA. Glutaconyl-1-CoA <=> Crotonoyl-CoA + CO2 (R03028, EC 1.3.8.6, 7.2.4.5). Catalysed by glutaconyl-CoA/methylmalonyl-CoA decarboxylase subunit gamma: NPRO_03000.
- Hydrogen sulfide + O-Acetyl-L-serine <=> Acetate + L-Cysteine. O-Acetyl-L-serine + Hydrogen sulfide <=> L-Cysteine + Acetate (R00897, EC 2.5.1.47). Catalysed by cysteine synthase: NPRO_02390.
- L-Serine <=> 5,10-Methylenetetrahydromethanopterin. L-Serine + 5,6,7,8-Tetrahydromethanopterin <=> 5,10-Methylenetetrahydromethanopterin + Glycine + H2O (R09099, EC 2.1.2.1). Catalysed by glycine hydroxymethyltransferase: NPRO_16250.
- 2-Phospho-D-glycerate <=> 3-Phospho-D-glycerate (R01518, EC 5.4.2.11, 5.4.2.12). Catalysed by 2,3-bisphosphoglycerate-dependent phosphoglycerate mutase: NPRO_18510; 2,3-bisphosphoglycerate-dependent phosphoglycerate mutase: NPRO_11730; 2,3-bisphosphoglycerate-independent phosphoglycerate mutase: NPRO_18080.
- alpha-D-Glucose 6-phosphate <=> beta-D-Fructose 6-phosphate (R02740, EC 5.3.1.9). Catalysed by glucose/mannose-6-phosphate isomerase: NPRO_25480.
- Homogentisate <=> 4-Maleylacetoacetate. Homogentisate + Oxygen <=> 4-Maleylacetoacetate (R02519, EC 1.13.11.5). Catalysed by homogentisate 1,2-dioxygenase: NPRO_06120.
- 4-Hydroxybenzoate <=> Phenol. 4-Hydroxybenzoate <=> Phenol + CO2 (R01238, EC 4.1.1.61). Catalysed by flavin prenyltransferase: NPRO_14200.
- L-Aspartate 4-semialdehyde <=> (2S,4S)-4-Hydroxy-2,3,4,5-tetrahydrodipicolinate. L-Aspartate 4-semialdehyde + Pyruvate <=> (2S,4S)-4-Hydroxy-2,3,4,5-tetrahydrodipicolinate + H2O (R10147, EC 4.3.3.7). Catalysed by 4-hydroxy-tetrahydrodipicolinate synthase: NPRO_03680, NPRO_19130.
- 3-Hydroxypimeloyl-CoA <=> 3-Oxopimeloyl-CoA. 3-Hydroxypimeloyl-CoA + NAD+ <=> 3-Oxopimeloyl-CoA + NADH + H+ (R05305, EC 1.1.1.35). Catalysed by 3-hydroxyacyl-CoA dehydrogenase: NPRO_16090.
- Ammonia <=> L-Glutamine. ATP + L-Glutamate + Ammonia <=> ADP + Orthophosphate + L-Glutamine (R00253, EC 6.3.1.2). Catalysed by glutamine synthetase: NPRO_16440.
- Dimethyl sulfide <=> Dimethyl sulfoxide. Dimethyl sulfide + Menaquinone + H2O <=> Dimethyl sulfoxide + Menaquinol (R09501, EC 1.8.5.3). Catalysed by anaerobic dimethyl sulfoxide reductase subunit A: NPRO_04220.
- 3'-Phosphoadenylyl sulfate <=> Adenylyl sulfate. 3'-Phosphoadenylyl sulfate + H2O <=> Adenylyl sulfate + Orthophosphate (R00508, EC 3.1.3.7). Catalysed by bifunctional oligoribonuclease and PAP phosphatase NrnA: NPRO_05070.
- Thiosulfate <=> Sulfite. Thiosulfate + Cyanide ion <=> Sulfite + Thiocyanate (R01931, EC 2.8.1.1). Catalysed by thiosulfate/3-mercaptopyruvate sulfurtransferase: NPRO_04920.
- UDP-glucose <=> UDP-glucuronate. UDP-glucose + H2O + 2 NAD+ <=> UDP-glucuronate + 2 NADH + 2 H+ (R00286, EC 1.1.1.22). Catalysed by UDPglucose 6-dehydrogenase: NPRO_09990.
- D-Fructose 1-phosphate <=> Glycerone phosphate. D-Fructose 1-phosphate <=> Glycerone phosphate + D-Glyceraldehyde (R02568, EC 4.1.2.13). Catalysed by fructose-bisphosphate aldolase, class I: NPRO_04530.
- D-Glucose 1-phosphate <=> alpha-D-Glucose. D-Glucose 1-phosphate + H2O <=> alpha-D-Glucose + Orthophosphate (R00947, EC 3.1.3.10). Catalysed by glucose-1-phosphatase: NPRO_04800.
- beta-D-Glucose <=> beta-D-Glucose 6-phosphate. ATP + beta-D-Glucose <=> ADP + beta-D-Glucose 6-phosphate (R01600, EC 2.7.1.2). Catalysed by glucokinase: NPRO_22760.
- alpha-D-Glucose <=> alpha-D-Glucose 6-phosphate. ATP + alpha-D-Glucose <=> ADP + alpha-D-Glucose 6-phosphate (R01786, EC 2.7.1.2). Catalysed by glucokinase: NPRO_22760.
- Butanoyl-CoA <=> Crotonoyl-CoA. Butanoyl-CoA + FAD <=> FADH2 + Crotonoyl-CoA (R01175, EC 1.3.8.1). Catalysed by butyryl-CoA dehydrogenase: NPRO_24140.
- 2,4,6/3,5-Pentahydroxycyclohexanone <=> 3D-3,5/4-Trihydroxycyclohexane-1,2-dione. 2,4,6/3,5-Pentahydroxycyclohexanone <=> 3D-3,5/4-Trihydroxycyclohexane-1,2-dione + H2O (R02782, EC 4.2.1.44). Catalysed by inosose dehydratase: NPRO_00300.
- Benzoyl phosphate <=> Benzoate. Benzoyl phosphate + H2O <=> Benzoate + Orthophosphate (R01421, EC 3.6.1.7). Catalysed by acylphosphatase: NPRO_16410.
- L-Threonine <=> Glycine. L-Threonine <=> Glycine + Acetaldehyde (R00751, EC 4.1.2.48). Catalysed by threonine aldolase: NPRO_18300.
- L-Homoserine <=> L-Aspartate 4-semialdehyde. L-Homoserine + NAD+ <=> L-Aspartate 4-semialdehyde + NADH + H+ (R01773, EC 1.1.1.3). Catalysed by homoserine dehydrogenase: NPRO_00500.
- L-Homoserine <=> L-Aspartate 4-semialdehyde. L-Homoserine + NADP+ <=> L-Aspartate 4-semialdehyde + NADPH + H+ (R01775, EC 1.1.1.3). Catalysed by homoserine dehydrogenase: NPRO_00500.
- L-Homoserine <=> O-Succinyl-L-homoserine. Succinyl-CoA + L-Homoserine <=> CoA + O-Succinyl-L-homoserine (R01777, EC 2.3.1.46). Catalysed by homoserine O-acetyltransferase/O-succinyltransferase: NPRO_14270.
- L-Rhamnulose <=> L-Rhamnulose 1-phosphate. ATP + L-Rhamnulose <=> ADP + L-Rhamnulose 1-phosphate (R03014, EC 2.7.1.5). Catalysed by rhamnulokinase: NPRO_11820.
- (S)-Lactate <=> Pyruvate. (S)-Lactate + NAD+ <=> Pyruvate + NADH + H+ (R00703, EC 1.1.1.27). Catalysed by L-lactate dehydrogenase: NPRO_09470.
- N-Succinyl-LL-2,6-diaminoheptanedioate <=> LL-2,6-Diaminoheptanedioate. N-Succinyl-LL-2,6-diaminoheptanedioate + H2O <=> Succinate + LL-2,6-Diaminoheptanedioate (R02734, EC 3.5.1.18). Catalysed by succinyl-diaminopimelate desuccinylase: NPRO_23900.
- LL-2,6-Diaminoheptanedioate <=> meso-2,6-Diaminoheptanedioate (R02735, EC 5.1.1.7). Catalysed by diaminopimelate epimerase: NPRO_15130.
- meso-2,6-Diaminoheptanedioate <=> L-Lysine. meso-2,6-Diaminoheptanedioate <=> L-Lysine + CO2 (R00451, EC 4.1.1.20). Catalysed by diaminopimelate decarboxylase: NPRO_00400.
- L-Fucose <=> L-Fuculose (R03163, EC 5.3.1.25, 5.3.1.3). Catalysed by L-fucose/D-arabinose isomerase: NPRO_11780.
- L-Fuculose 1-phosphate <=> (S)-Lactaldehyde + Glycerone phosphate. L-Fuculose 1-phosphate <=> Glycerone phosphate + (S)-Lactaldehyde (R02262, EC 4.1.2.17). Catalysed by L-fuculose-phosphate aldolase: NPRO_22220.
- 2-Carboxy-2,5-dihydro-5-oxofuran-2-acetate <=> 2-Oxo-2,3-dihydrofuran-5-acetate. 2-Carboxy-2,5-dihydro-5-oxofuran-2-acetate <=> 2-Oxo-2,3-dihydrofuran-5-acetate + CO2 (R03470, EC 4.1.1.44). Catalysed by 4-carboxymuconolactone decarboxylase: NPRO_24770.
- D-Allose 6-phosphate <=> D-Allulose 6-phosphate (R09030, EC 5.3.1.6). Catalysed by ribose 5-phosphate isomerase B: NPRO_17960.
- 3-Hydroxy-3-(4-methylpent-3-en-1-yl)glutaryl-CoA <=> 7-Methyl-3-oxo-6-octenoyl-CoA. 3-Hydroxy-3-(4-methylpent-3-en-1-yl)glutaryl-CoA <=> 7-Methyl-3-oxo-6-octenoyl-CoA + Acetate (R08090, EC 4.1.3.4). Catalysed by hydroxymethylglutaryl-CoA lyase: NPRO_02980.
- O-Phospho-L-serine <=> 3-Phosphonooxypyruvate. O-Phospho-L-serine + 2-Oxoglutarate <=> 3-Phosphonooxypyruvate + L-Glutamate (R04173, EC 2.6.1.52). Catalysed by phosphoserine aminotransferase: NPRO_08550.
- 2,3,4,5-Tetrahydrodipicolinate <=> (2S,4S)-4-Hydroxy-2,3,4,5-tetrahydrodipicolinate. 2,3,4,5-Tetrahydrodipicolinate + NAD+ + H2O <=> (2S,4S)-4-Hydroxy-2,3,4,5-tetrahydrodipicolinate + NADH + H+ (R04198, EC 1.17.1.8). Catalysed by 4-hydroxy-tetrahydrodipicolinate reductase: NPRO_06730.
- 2,3,4,5-Tetrahydrodipicolinate <=> (2S,4S)-4-Hydroxy-2,3,4,5-tetrahydrodipicolinate. 2,3,4,5-Tetrahydrodipicolinate + NADP+ + H2O <=> (2S,4S)-4-Hydroxy-2,3,4,5-tetrahydrodipicolinate + NADPH + H+ (R04199, EC 1.17.1.8). Catalysed by 4-hydroxy-tetrahydrodipicolinate reductase: NPRO_06730.
- Protoanemonin <=> cis-Acetylacrylate. Protoanemonin + H2O <=> cis-Acetylacrylate (R05510, EC 3.1.1.45). Catalysed by carboxymethylenebutenolidase: NPRO_15700.
- N-Succinyl-LL-2,6-diaminoheptanedioate <=> N-Succinyl-2-L-amino-6-oxoheptanedioate. N-Succinyl-LL-2,6-diaminoheptanedioate + 2-Oxoglutarate <=> N-Succinyl-2-L-amino-6-oxoheptanedioate + L-Glutamate (R04475, EC 2.6.1.17). Catalysed by acetylornithine/N-succinyldiaminopimelate aminotransferase: NPRO_05630.
- cis-4-Carboxymethylenebut-2-en-4-olide <=> 2-Maleylacetate. cis-4-Carboxymethylenebut-2-en-4-olide + H2O <=> 2-Maleylacetate (R03893, EC 3.1.1.45). Catalysed by carboxymethylenebutenolidase: NPRO_15700.
- Chloroacetaldehyde <=> Chloroacetic acid. Chloroacetaldehyde + NAD+ + H2O <=> Chloroacetic acid + NADH + H+ (R05286, EC 1.2.1.3). Catalysed by aldehyde dehydrogenase (NAD+): NPRO_12630, NPRO_19250.
- trans-3-Chloroallyl aldehyde <=> trans-3-Chloroacrylic acid. trans-3-Chloroallyl aldehyde + H2O <=> trans-3-Chloroacrylic acid + 2 H+ (R05237, EC 1.2.1.3). Catalysed by aldehyde dehydrogenase (NAD+): NPRO_12630, NPRO_19250.
- cis-3-Chloroallyl aldehyde <=> cis-3-Chloroacrylic acid. cis-3-Chloroallyl aldehyde + H2O <=> cis-3-Chloroacrylic acid + 2 H+ (R05238, EC 1.2.1.3). Catalysed by aldehyde dehydrogenase (NAD+): NPRO_12630, NPRO_19250.
- Phenylpropanoate <=> cis-3-(Carboxy-ethyl)-3,5-cyclo-hexadiene-1,2-diol. Phenylpropanoate + Oxygen + NADH + H+ <=> cis-3-(Carboxy-ethyl)-3,5-cyclo-hexadiene-1,2-diol + NAD+ (R06782, EC 1.14.12.19). Catalysed by 3-phenylpropionate/trans-cinnamate dioxygenase ferredoxin reductase component: NPRO_16930.
- cis-2-Chloro-4-carboxymethylenebut-2-en-1,4-olide <=> 2-Chloromaleylacetate. cis-2-Chloro-4-carboxymethylenebut-2-en-1,4-olide + H2O <=> 2-Chloromaleylacetate (R05511, EC 3.1.1.45). Catalysed by carboxymethylenebutenolidase: NPRO_15700.
- trans-4-Carboxymethylenebut-2-en-4-olide <=> 2-Maleylacetate. trans-4-Carboxymethylenebut-2-en-4-olide + H2O <=> 2-Maleylacetate (R06838, EC 3.1.1.45). Catalysed by carboxymethylenebutenolidase: NPRO_15700.
- 2,5-Dichloro-carboxymethylenebut-2-en-4-olide <=> 2,5-Dichloro-4-oxohex-2-enedioate. 2,5-Dichloro-carboxymethylenebut-2-en-4-olide + H2O <=> 2,5-Dichloro-4-oxohex-2-enedioate (R06835, EC 3.1.1.45). Catalysed by carboxymethylenebutenolidase: NPRO_15700.
- 5-Fluoromuconolactone <=> 2-Maleylacetate. 5-Fluoromuconolactone + H2O <=> 2-Maleylacetate + Hydrofluoric acid (R08120, EC 3.1.1.45). Catalysed by carboxymethylenebutenolidase: NPRO_15700.
- 4-Fluoromuconolactone <=> 2-Maleylacetate. 4-Fluoromuconolactone + H2O <=> 2-Maleylacetate + Hydrofluoric acid (R08121, EC 3.1.1.45). Catalysed by carboxymethylenebutenolidase: NPRO_15700.
- 2,3,5-Trichlorodienelactone <=> 2,3,5-Trichloromaleylacetate. 2,3,5-Trichlorodienelactone + H2O <=> 2,3,5-Trichloromaleylacetate (R09136, EC 3.1.1.45). Catalysed by carboxymethylenebutenolidase: NPRO_15700.
- 3-Chloro-2-methyldienelactone <=> 3-Chloro-2-methylmaleylacetate. 3-Chloro-2-methyldienelactone + H2O <=> 3-Chloro-2-methylmaleylacetate (R09220, EC 3.1.1.45). Catalysed by carboxymethylenebutenolidase: NPRO_15700.
- 2-Chloro-5-methyl-cis-dienelactone <=> 2-Chloro-5-methylmaleylacetate. 2-Chloro-5-methyl-cis-dienelactone + H2O <=> 2-Chloro-5-methylmaleylacetate (R09222, EC 3.1.1.45). Catalysed by carboxymethylenebutenolidase: NPRO_15700.

Other genes on the map
- NPRO_11290: methylisocitrate lyase [K03417; EC 4.1.3.30]

Modules complete in this genome
- Pentose phosphate pathway, non-oxidative phase, fructose-6P => ribose-5P (M00007)
